Nucleotide interconversion in Bacillus thuringiensis serovar pakistani str T13001
Subsystem of AGORA2 Bacillus thuringiensis serovar pakistani str T13001, a genome-scale metabolic model of Bacillus thuringiensis serovar pakistani str T13001, version 2.01. It holds 71 reactions and 50 genes.

1. 2,3-Cyclic UMP 3-nucleotidohydrolase (23PDE2), EC 3.1.4.16
   2,3-cyclic UMP(1-) + H2O -> 3-UMP(2-) + H+  (cytosol)
   Genes: BTHUR0005_RS19690 or BTHUR0005_RS17065 or BTHUR0005_RS13090

2. 2,3-Cyclic CMP 3-nucleotidohydrolase (23PDE4), EC 3.1.4.16
   2,3-Cyclic CMP + H2O -> 3-cmp + H+  (cytosol)
   Genes: BTHUR0005_RS19690 or BTHUR0005_RS13090 or BTHUR0005_RS17065

3. 2,3-Cyclic AMP 3-nucleotidohydrolase (23PDE7), EC 3.1.4.16
   2,3-Cyclic AMP + H2O -> 3-AMP(2-) + H+  (cytosol)
   Genes: BTHUR0005_RS19690 or BTHUR0005_RS13090 or BTHUR0005_RS17065

4. 2,3-Cyclic GMP 3-nucleotidohydrolase (23PDE9), EC 3.1.4.16
   2,3-Cyclic GMP + H2O -> 3-GMP + H+  (cytosol)
   Genes: BTHUR0005_RS13090 or BTHUR0005_RS17065 or BTHUR0005_RS19690

5. Adenylate Kinase (ADK1), EC 2.7.4.3
   AMP + ATP <-> 2 ADP  (cytosol)
   Genes: 527027.3.3328_17.peg

6. Adentylate Kinase (GTP) (ADK3), EC 2.7.4.10, 2.7.4.4
   AMP + GTP <-> ADP + GDP  (cytosol)
   Genes: 527027.3.3328_17.peg

7. Adenylate Cyclase (ADNCYC), EC 4.6.1.1
   ATP -> 3,5-cyclic AMP(1-) + Diphosphate  (cytosol)
   Genes: (BTHUR0005_RS30730 or BTHUR0005_RS05515) or (BTHUR0005_RS30730 or BTHUR0005_RS05515)

8. ADPribose Diphosphatase (ADPRDP), EC 3.6.1.13
   ADPribose + H2O -> AMP + 2 H+ + alpha-D-Ribose 5-phosphate  (cytosol)
   Genes: BTHUR0005_RS19185

9. 3, 5-Bisphosphate Nucleotidase (BPNT), EC 3.1.3.7, 3.1.3.97
   H2O + adenosine 3,5-bismonophosphate(4-) -> AMP + phosphate  (cytosol)

10. ATPcytidine 5-Phosphotransferase (CYTDK1), EC 2.7.1.213, 2.7.1.48
   ATP + Cytidine -> ADP + CMP + H+  (cytosol)
   Genes: BTHUR0005_RS21050 or (BTHUR0005_RS13720 or BTHUR0005_RS14380)

11. cytidine kinase (GTP) (CYTDK2), EC 2.7.1.213, 2.7.1.48
   Cytidine + GTP -> CMP + GDP + H+  (cytosol)
   Genes: BTHUR0005_RS21050 or (BTHUR0005_RS13720 or BTHUR0005_RS14380)

12. Cytidylate Kinase (CMP) (CYTK1), EC 2.7.4.14, 2.7.4.25
   ATP + CMP <-> ADP + CDP  (cytosol)
   Genes: BTHUR0005_RS07295

13. adenylate kinase (CTP) (ADK5)
   AMP + CTP <-> ADP + CDP  (cytosol)
   Genes: 527027.3.3328_17.peg

14. Nucleoside-Diphosphate Kinase (ATP:CDP) (NDPK3), EC 2.7.4.6
   ATP + CDP <-> ADP + CTP  (cytosol)
   Genes: BTHUR0005_RS07385

15. ribonucleoside-triphosphate reductase (CTP) (RNTR3), EC 1.17.4.2
   CTP + Reduced thioredoxin -> dCTP + H2O + Oxidized thioredoxin  (cytosol)
   Genes: BTHUR0005_RS16685

16. adenylate kinase (dCTP) (ADK8)
   AMP + dCTP <-> ADP + dCDP  (cytosol)
   Genes: 527027.3.3328_17.peg

17. Cytidylate Kinase (dCMP) (CYTK2), EC 2.7.4.13, 2.7.4.14, 2.7.4.25
   ATP + dCMP <-> ADP + dCDP  (cytosol)
   Genes: BTHUR0005_RS07295

18. Nucleoside-Diphosphate Kinase (ATP:dCDP) (NDPK7), EC 2.7.4.6
   ATP + dCDP <-> ADP + dCTP  (cytosol)
   Genes: BTHUR0005_RS07385

19. Ribonucleoside-Diphosphate Reductase (CDP) (RNDR3), EC 1.17.4.1
   CDP + Reduced thioredoxin -> dCDP + H2O + Oxidized thioredoxin  (cytosol)
   Genes: (BTHUR0005_RS06465 or BTHUR0005_RS06455) and BTHUR0005_RS06485 and (BTHUR0005_RS06470 or BTHUR0005_RS06480)

20. Deoxyuridine Kinase (ATP:Deoxyuridine) (DURIK1), EC 2.7.1.145, 2.7.1.21
   ATP + Deoxyuridine -> ADP + dUMP + H+  (cytosol)
   Genes: BTHUR0005_RS25705

21. Thymidylate Synthase (TMDS), EC 2.1.1.45
   dUMP + 5,10-Methylenetetrahydrofolate -> 7,8-Dihydrofolate + dTMP  (cytosol)
   Genes: 527027.3.5586_20.peg

22. DTMP Kinase (DTMPK), EC 2.7.4.12, 2.7.4.13, 2.7.4.9
   ATP + dTMP -> ADP + dTDP  (cytosol)
   Genes: BTHUR0005_RS00105

23. adenylate kinase (dTTP) (ADK10)
   AMP + dTTP <-> ADP + dTDP  (cytosol)
   Genes: 527027.3.3328_17.peg

24. Nucleoside-Diphosphate Kinase (ATP:dTDP) (NDPK4), EC 2.7.4.6
   ATP + dTDP <-> ADP + dTTP  (cytosol)
   Genes: BTHUR0005_RS07385

25. Deoxyuridine Phosphorylase (DURIPP), EC 2.4.2.1, 2.4.2.2, 2.4.2.3, 2.4.2.4
   Deoxyuridine + phosphate <-> 2-Deoxy-D-ribose 1-phosphate + uracil  (cytosol)
   Genes: (BTHUR0005_RS23810 or BTHUR0005_RS07125 or BTHUR0005_RS19225) or (BTHUR0005_RS08925 or BTHUR0005_RS19230)

26. Inosine hydrolase (INSH), EC 3.2.2.8
   H2O + Inosine -> Hypoxanthine + D-ribose  (cytosol)
   Genes: BTHUR0005_RS16425 or BTHUR0005_RS24565 or BTHUR0005_RS12405 or BTHUR0005_RS11175 or BTHUR0005_RS31985

27. Nucleoside-Diphosphate Kinase (ATP:GDP) (NDPK1), EC 2.7.4.6
   ATP + GDP <-> ADP + GTP  (cytosol)
   Genes: BTHUR0005_RS07385

28. Nucleoside-Diphosphate Kinase (ATP:UDP) (NDPK2), EC 2.7.4.6
   ATP + UDP <-> ADP + UTP  (cytosol)
   Genes: 527027.3.4771_16.peg

29. CTP Synthase (NH3) (CTPS1), EC 6.3.4.2
   ATP + Ammonium + UTP -> ADP + CTP + 2 H+ + phosphate  (cytosol)
   Genes: BTHUR0005_RS25745

30. UTPcytidine 5-phosphotransferase (CYTDK4), EC 2.7.1.48
   Cytidine + UTP -> CMP + H+ + UDP  (cytosol)
   Genes: BTHUR0005_RS21050 or (BTHUR0005_RS14380 or BTHUR0005_RS13720)

31. ribonucleoside-triphosphate reductase (UTP) (RNTR4), EC 1.17.4.2
   Reduced thioredoxin + UTP -> dUTP + H2O + Oxidized thioredoxin  (cytosol)
   Genes: BTHUR0005_RS16685

32. adenylate kinase (dUTP) (ADK11)
   AMP + dUTP <-> ADP + dUDP  (cytosol)
   Genes: 527027.3.3328_17.peg

33. Nucleoside-Diphosphate Kinase (ATP:dUDP) (NDPK6), EC 2.7.4.6
   ATP + dUDP <-> ADP + dUTP  (cytosol)
   Genes: BTHUR0005_RS07385

34. Uridine triphosphate:AMP phosphotransferase (UTPATPT), EC 2.7.4.10
   AMP + UTP <-> ADP + UDP  (cytosol)
   Genes: 527027.3.3328_17.peg

35. 5-Nucleotidase (AMP) (NTD7), EC 3.1.3.5
   AMP + H2O -> Adenosine + phosphate  (cytosol)
   Genes: BTHUR0005_RS19155 or BTHUR0005_RS14685

36. Purine-Nucleoside Phosphorylase (Adenosine) (PUNP1), EC 2.4.2.1
   Adenosine + phosphate <-> Adenine + alpha-D-Ribose 1-phosphate  (cytosol)
   Genes: BTHUR0005_RS19225 or BTHUR0005_RS07125 or BTHUR0005_RS23810

37. adenine deaminase (ADD), EC 3.5.4.2
   Adenine + H2O + H+ -> Hypoxanthine + Ammonium  (cytosol)
   Genes: BTHUR0005_RS14050

38. Purine-Nucleoside Phosphorylase (Xanthosine) (PUNP7), EC 2.4.2.-, 2.4.2.1
   phosphate + xanthosine <-> alpha-D-Ribose 1-phosphate + Xanthine  (cytosol)
   Genes: BTHUR0005_RS19225 or BTHUR0005_RS23810 or BTHUR0005_RS07125

39. Ribonucleoside-Diphosphate Reductase (ADP) (RNDR1), EC 1.17.4.1
   ADP + Reduced thioredoxin -> dADP + H2O + Oxidized thioredoxin  (cytosol)
   Genes: (BTHUR0005_RS06455 or BTHUR0005_RS06465) and BTHUR0005_RS06485 and (BTHUR0005_RS06470 or BTHUR0005_RS06480)

40. adenylate kinase (dATP) (ADK7)
   AMP + dATP <-> ADP + dADP  (cytosol)
   Genes: 527027.3.3328_17.peg

41. guanylate kinase (GMPdATP) (GK2), EC 2.7.4.8
   dATP + GMP <-> dADP + GDP  (cytosol)
   Genes: BTHUR0005_RS18165

42. Nucleoside-Diphosphate Kinase (ATP:dADP) (NDPK8), EC 2.7.4.6
   ATP + dADP <-> ADP + dATP  (cytosol)
   Genes: BTHUR0005_RS07385

43. ATP:AMP Phosphotransferase Ec:2.7.4.11 (r0345)
   ATP + dAMP(2-) <-> ADP + dADP  (cytosol)
   Genes: BTHUR0005_RS00620

44. Ribonucleoside-Diphosphate Reductase (GDP) (RNDR2), EC 1.17.4.1
   GDP + Reduced thioredoxin -> dGDP + H2O + Oxidized thioredoxin  (cytosol)
   Genes: (BTHUR0005_RS06455 or BTHUR0005_RS06465) and (BTHUR0005_RS06480 or BTHUR0005_RS06470) and BTHUR0005_RS06485

45. adenylate kinase (dGTP) (ADK9)
   AMP + dGTP <-> ADP + dGDP  (cytosol)
   Genes: 527027.3.3328_17.peg

46. Deoxyguanylate Kinase (dGMP:ATP) (DGK1), EC 2.7.4.12, 2.7.4.13, 2.7.4.8
   ATP + dGMP <-> ADP + dGDP  (cytosol)
   Genes: BTHUR0005_RS18165

47. Nucleoside-Diphosphate Kinase (ATP:dGDP) (NDPK5), EC 2.7.4.6
   ATP + dGDP <-> ADP + dGTP  (cytosol)
   Genes: BTHUR0005_RS07385

48. Nucleoside triphosphate tripolyhydrolase (NTPTP1), EC 3.1.5.1
   dGTP + H2O -> Deoxyguanosine + triphosphate(5-)  (cytosol)
   Genes: BTHUR0005_RS13205 or BTHUR0005_RS01295

49. ATP:Deoxyguanosine 5-Phosphotransferase (r0456), EC 2.7.1.113
   ATP + Deoxyguanosine -> ADP + dGMP + H+  (cytosol)
   Genes: (BTHUR0005_RS00050 or BTHUR0005_RS00045) and (BTHUR0005_RS00050 or BTHUR0005_RS00045)

50. 5-Nucleotidase (dGMP) (NTD8), EC 3.1.3.5, 3.1.3.89
   dGMP + H2O -> Deoxyguanosine + phosphate  (cytosol)
   Genes: BTHUR0005_RS14685 or BTHUR0005_RS19155

51. adenylate kinase (Inorganic triphosphate) (ADK2), EC 2.7.4.3
   AMP + triphosphate(5-) <-> ADP + Diphosphate  (cytosol)
   Genes: BTHUR0005_RS00620

52. Ribonucleoside-Diphosphate Reductase (UDP) (RNDR4), EC 1.17.4.1
   Reduced thioredoxin + UDP -> dUDP + H2O + Oxidized thioredoxin  (cytosol)
   Genes: BTHUR0005_RS06485 and (BTHUR0005_RS06480 or BTHUR0005_RS06470) and (BTHUR0005_RS06465 or BTHUR0005_RS06455)

53. ribonucleoside-triphosphate reductase (ATP) (RNTR1), EC 1.17.4.2
   ATP + Reduced thioredoxin -> dATP + H2O + Oxidized thioredoxin  (cytosol)
   Genes: BTHUR0005_RS16685

54. ribonucleoside-triphosphate reductase (GTP) (RNTR2), EC 1.17.4.2
   GTP + Reduced thioredoxin -> dGTP + H2O + Oxidized thioredoxin  (cytosol)
   Genes: BTHUR0005_RS16685

55. Sulfate Adenylyltransferase (SADT), EC 2.7.7.4
   ATP + H+ + sulfate -> 5-adenylyl sulfate(2-) + Diphosphate  (cytosol)
   Genes: 527027.3.3440_11.peg or 527027.3.3442_4.peg

56. Adenylyl-Sulfate Kinase (ADSK), EC 2.7.1.25
   5-adenylyl sulfate(2-) + ATP -> ADP + H+ + Phosphoadenosine phosphosulfate  (cytosol)
   Genes: 527027.3.4654.peg

57. Thymidine Kinase (ATP:Thymidine) (TMDK1), EC 2.7.1.145, 2.7.1.21
   ATP + Thymidine -> ADP + dTMP + H+  (cytosol)
   Genes: BTHUR0005_RS25705

58. uridylate kinase (UMP) (URIDK1), EC 2.7.4.22
   ATP + UMP -> ADP + UDP  (cytosol)
   Genes: 527027.3.5146_15.peg

59. Adenylosuccinate Synthase (ADSS), EC 6.3.4.4
   L-aspartate + GTP + IMP -> N6-(1,2-Dicarboxyethyl)-AMP + GDP + 2 H+ + phosphate  (cytosol)
   Genes: 527027.3.2867.peg

60. ITPcytidine 5-phosphotransferase (CYTDK3), EC 2.7.4.14
   Cytidine + ITP(3-) -> CMP + H+ + IDP(3-)  (cytosol)
   Genes: BTHUR0005_RS07295

61. Nucleoside-Diphosphate Kinase (ATP:IDP) (NDPK9), EC 2.7.4.6
   ATP + IDP(3-) <-> ADP + ITP(3-)  (cytosol)
   Genes: BTHUR0005_RS07385

62. Deoxyadenosine Kinase (DADNK), EC 2.7.1.145, 2.7.1.74, 2.7.1.76
   ATP + 2-deoxyadenosine -> ADP + dAMP(2-) + H+  (cytosol)
   Genes: (BTHUR0005_RS00050 or BTHUR0005_RS00045) and (BTHUR0005_RS00045 or BTHUR0005_RS00050)

63. 5-Nucleotidase (dAMP) (NTD6), EC 3.1.3.5, 3.1.3.89
   dAMP(2-) + H2O -> 2-deoxyadenosine + phosphate  (cytosol)
   Genes: BTHUR0005_RS14685 or BTHUR0005_RS19155

64. Guanylate Kinase (GMP:ATP) (GK1), EC 2.7.4.8
   ATP + GMP <-> ADP + GDP  (cytosol)
   Genes: BTHUR0005_RS18165

65. GMP Reductase (GMPR), EC 1.7.1.7
   GMP + 2 H+ + NADPH -> IMP + NADP+ + Ammonium  (cytosol)
   Genes: 527027.3.2839.peg

66. IMP Dehydrogenase (IMPD), EC 1.1.1.205
   H2O + IMP + NAD+ -> H+ + NADH + Xanthosine 5-phosphate  (cytosol)
   Genes: 527027.3.21_19.peg

67. GMP Synthase (GMPS2), EC 6.3.5.2
   ATP + L-glutamine + H2O + Xanthosine 5-phosphate -> AMP + L-glutamate + GMP + 2 H+ + Diphosphate  (cytosol)
   Genes: 527027.3.2_17.peg

68. 5-Nucleotidase (GMP) (NTD9), EC 3.1.3.5
   GMP + H2O -> Guanosine + phosphate  (cytosol)
   Genes: BTHUR0005_RS19155 or BTHUR0005_RS14685

69. Guanosine ribohydrolase (GNNUC), EC 3.2.2.1
   Guanosine + H2O -> Guanine + D-ribose  (cytosol)
   Genes: BTHUR0005_RS16425 or BTHUR0005_RS11175 or BTHUR0005_RS12405 or BTHUR0005_RS24565 or BTHUR0005_RS31985

70. 5-Nucleotidase (XMP) (NTD10), EC 3.1.3.5
   H2O + Xanthosine 5-phosphate -> phosphate + xanthosine  (cytosol)
   Genes: BTHUR0005_RS14685 or BTHUR0005_RS19155

71. Xanthosine hydrolase (XTSNH), EC 3.2.2.8
   H2O + xanthosine -> D-ribose + Xanthine  (cytosol)
   Genes: BTHUR0005_RS31985 or BTHUR0005_RS12405 or BTHUR0005_RS11175 or BTHUR0005_RS24565 or BTHUR0005_RS16425